A KEGG organism pathway
Organism: Coxiella burnetii Dugway 5J108-111 (Prokaryotes > Bacteria > other Gammaproteobacteria > Coxiella)
The steps and any description are KEGG's general ones. This genome's genes are matched to them by orthology.

Reactions:
6-Hydroxyhexanoic acid => Adipate semialdehyde. 6-Hydroxyhexanoic acid + NADP+ <=> Adipate semialdehyde + NADPH + H+ (R05231, EC 1.1.1.2). Catalysed by alcohol dehydrogenase (NADP+): CBUD_1937.

This pathway is Degradation of aromatic compounds - Coxiella burnetii Dugway 5J108-111.
KEGG pathway cbd01220
Class: Pathway map
